One subsystem of bin_101 (hariszaf/microbetag), a genome-scale metabolic model of an organism or community that the file does not name: 7 reactions and 6 genes.
The model file names no subsystems; reactions are grouped by the subsystem or pathway that their identifiers have in BiGG, VMH, KEGG or MetaCyc, so a group may be only a fragment of its pathway.

1. N2-Acetyl-L-ornithine amidohydrolase, EC 3.5.1.14, 3.5.1.16
   N-Acetylornithine + H2O <-> Acetate + Ornithine  (cytosol)
   Genes: bin_101.peg.213

2. N-acetyl-L-citrulline amidohydrolase, EC 3.5.1.16
   N-Acetyl-L-citrulline + H2O <-> Acetate + Citrulline  (cytosol)
   Genes: bin_101.peg.213

3. L-ornithine ammonia-lyase (cyclizing; L-proline-forming), EC 4.3.1.12
   Ornithine -> NH3 + L-Proline  (cytosol)
   Genes: bin_101.peg.990

4. Carbamoyl-phosphate:L-ornithine carbamoyltransferase, EC 2.1.3.3
   Ornithine + Carbamoylphosphate -> Phosphate + H+ + Citrulline  (cytosol)
   Genes: bin_101.peg.1444

5. Agmatine amidinohydrolase, EC 3.5.3.11
   Agmatine + H2O -> Urea + Putrescine  (cytosol)
   Genes: bin_101.peg.5

6. Urea-1-carboxylate amidohydrolase, EC 3.5.1.54
   Allophanate + H2O + 3 H+ -> 2 CO2 + 2 NH3  (cytosol)
   Genes: bin_101.peg.374 and bin_101.peg.375

7. L-glutamate 5-semialdehyde dehydratase (spontaneous)
   L-Glutamate5-semialdehyde -> 1-Pyrroline-5-carboxylate + H2O + H+  (cytosol)

Subsystem: Arginine and proline metabolism